blankName (saracardoso/Metabolic_Models): Eicosanoid metabolism
Organism: Homo sapiens
30 reactions and 32 genes.

1. MAR08545, EC 1.13.11.-
   arachidonate + O2 => 12(R)-HPETE  (cytosol)
   Genes: ALOX12B

2. MAR08546
   (13E)-11alpha-hydroxy-9,15-dioxoprost-13-enoate + H+ + NADPH <=> NADP+ + prostaglandin E1  (cytosol)
   Genes: DHRS4 or CBR1 or CBR3

3. MAR08547
   H2O + leukotriene C4 => glycine + leukotriene F4  (cytosol) Closed in the default model.

4. MAR08552
   H2O + LTD4 <=> glycine + leukotriene E4  (cytosol)

5. MAR08549
   H2O + leukotriene F4 <=> glutamate + leukotriene E4  (cytosol)

6. MAR08550, EC 4.4.1.20
   GSH + leukotriene A4 => leukotriene C4  (endoplasmic reticulum)
   Genes: LTC4S Closed in the default model.

7. MAR08548, EC 2.3.2.2
   H2O + leukotriene C4 => glutamate + LTD4  (endoplasmic reticulum)
   Genes: GGT5 or GGT1 or GGTLC2 or GGT7 or GGT2P or GGTLC1 or GGT6 Closed in the default model.

8. MAR08554, EC 1.14.14.1
   arachidonate + H+ + NADPH + O2 => 12-hydroxy-arachidonate + H2O + NADP+  (endoplasmic reticulum)
   Genes: CYP2F1

9. MAR08555, EC 1.14.14.1
   arachidonate + H+ + NADPH + O2 => 18-hydroxy-arachidonate + H2O + NADP+  (endoplasmic reticulum)
   Genes: CYP4F8

10. MAR08556, EC 1.14.14.1
   arachidonate + H+ + NADPH + O2 => 10-HETE + H2O + NADP+  (endoplasmic reticulum)
   Genes: CYP4F12

11. MAR08557, EC 1.14.99.1
   arachidonate + H+ + NADPH + 2 O2 => H2O + NADP+ + prostaglandin H2  (cytosol)
   Genes: PTGS2 or PTGS1 Closed in the default model.

12. MAR08558, EC 1.14.99.1
   arachidonate + H+ + NADPH + 2 O2 => H2O + NADP+ + prostaglandin H2  (endoplasmic reticulum)
   Genes: PTGS2 or PTGS1 Closed in the default model.

13. MAR08559, EC 5.3.99.2
   prostaglandin D2 => prostaglandin H2  (endoplasmic reticulum)
   Genes: PTGDS or HPGDS Closed in the default model.

14. MAR08560, EC 5.3.99.3
   prostaglandin E2 => prostaglandin H2  (endoplasmic reticulum)
   Genes: PTGES3 or PTGES2 or PTGES Closed in the default model.

15. MAR08561
   20-OH-LTB4 + O2 => 20-COOH-LTB4 + H+ + H2O  (endoplasmic reticulum) Closed in the default model.

16. Cytochrome P450 Leukotriene B4 (MAR01575)
   20-OH-LTB4 + NADPH + 1.5 O2 => 20-COOH-LTB4 + 2 H2O + NADP+  (endoplasmic reticulum)
   Evidence: PMID 11160764, 2172735, 3001504 Closed in the default model.

17. RE2078M (MAR03016)
   prostaglandin E2 => H2O + prostaglandin A2  (mitochondria)
   Evidence: PMID 10200320, 234423 Closed in the default model.

18. Long-Chain-Fatty-Acid- Coenzyme A Ligase (MAR03801), EC 6.2.1.3
   6,7-dihydro-5-oxo-12-epi-LTB4 + ATP + CoA => 5-oxo-12(R)-hydroxy-eicosa-(8E,10E,14Z)-trienoyl-CoA + AMP + PPi  (mitochondria)
   Genes: ACSL4 or ACSL3 or ACSL1 or ACSL6 or ACSL5
   Evidence: PMID 9784915 Closed in the default model.

19. Long-Chain-Fatty-Acid- Coenzyme A Ligase (MAR03803), EC 6.2.1.3
   6,7-dihydro-5-oxo-12-epi-LTB4 + ATP + CoA <=> 5-oxo-12(R)-hydroxy-eicosa-(8E,10E,14Z)-trienoyl-CoA + AMP + PPi  (endoplasmic reticulum)
   Genes: ACSL4 or ACSL3 or SLC27A2 or ACSL1 or ACSL6 or ACSL5
   Evidence: PMID 9784915

20. Long-Chain-Fatty-Acid- Coenzyme A Ligase (MAR03805), EC 6.2.1.3
   6,7-dihydro-5-oxo-12-epi-LTB4 + ATP + CoA => 5-oxo-12(R)-hydroxy-eicosa-(8E,10E,14Z)-trienoyl-CoA + AMP + PPi  (peroxisome)
   Genes: ACSL4 or ACSL3 or SLC27A2 or ACSL1 or ACSL6 or ACSL5
   Evidence: PMID 9784915 Closed in the default model.

21. RE3421R (MAR03836)
   prostaglandin J2 => delta-12-prostaglandin J2  (endoplasmic reticulum)
   Evidence: PMID 11786541, 8521498 Closed in the default model.

22. Leukotriene-B4 20-Monooxygenase (MAR03840), EC 1.14.13.30
   10,11-dihydro-12-epi-LTB4 + H+ + NADPH + O2 => 20-OH-10,11-dihydro-LTB4 + H2O + NADP+  (cytosol)
   Evidence: PMID 8244977, 9862787

23. Leukotriene-B4 20-Monooxygenase (MAR03842), EC 1.14.13.30
   H+ + NADPH + O2 + 10,11-dihydro-12-epi-LTB4 => 20-OH-10,11-dihydro-LTB4 + H2O + NADP+  (endoplasmic reticulum)
   Genes: CYP4F22 or CYP4F2 or CYP4F3
   Evidence: PMID 8244977, 9862787 Closed in the default model.

24. Long-Chain-Fatty-Acid- Coenzyme A Ligase (MAR03846), EC 6.2.1.3
   10,11-dihydro-12-epi-LTB4 + ATP + CoA <=> 10,11-dihydro-LTB4-CoA + AMP + PPi  (mitochondria)
   Genes: ACSL4 or ACSL3 or ACSL1 or ACSL6 or ACSL5
   Evidence: PMID 9784915

25. Long-Chain-Fatty-Acid- Coenzyme A Ligase (MAR03872), EC 6.2.1.3
   ATP + CoA + 10,11-dihydro-12-epi-LTB4 => 10,11-dihydro-LTB4-CoA + AMP + PPi  (endoplasmic reticulum)
   Genes: ACSL4 or ACSL3 or SLC27A2 or ACSL1 or ACSL6 or ACSL5
   Evidence: PMID 9784915 Closed in the default model.

26. Long-Chain-Fatty-Acid- Coenzyme A Ligase (MAR03874), EC 6.2.1.3
   10,11-dihydro-12-epi-LTB4 + ATP + CoA <=> 10,11-dihydro-LTB4-CoA + AMP + PPi  (peroxisome)
   Genes: ACSL4 or ACSL3 or SLC27A2 or ACSL1 or ACSL6 or ACSL5
   Evidence: PMID 9784915

27. RE3452C (MAR03880)
   3 arachidonate + 5 H+ + 5 O2- => 3 12-peroxy-(5Z,8Z,10E,14Z)-eicosatetraenoate + 4 H2O  (cytosol)
   Evidence: PMID 2123555

28. RE3490C (MAR03898), EC 3.1.2.2
   15(S)-HPETE <=> 15(S)-HEPE + H2O  (cytosol)
   Evidence: PMID 11034610

29. Formation of 15-Keto-Prostaglandin F2A (MAR09934), EC 1.1.1.141, 1.1.1.196
   NAD+ + prostaglandin F2alpha <=> H+ + NADH + 15-Keto-Prostaglandin F2A  (cytosol)
   Genes: HPGD
   Evidence: PMID 21962087

30. Formation of Thromboxane B2 (MAR10406)
   H2O + thromboxane A2 <=> thromboxane B2  (cytosol)
   Evidence: PMID 21962087